Pathway: Galactose metabolism - Pseudoalteromonas sp. SM9913
KEGG pathway psm00052
Organism: Pseudoalteromonas sp. SM9913 (Prokaryotes > Bacteria > other Gammaproteobacteria > Pseudoalteromonas)
Genes are placed on KEGG's reference pathway by orthology. The organism may not use every step.
Class: Metabolism > Carbohydrate metabolism

Reactions:
- UDP-alpha-D-galactose <=> UDP-glucose. UDP-glucose <=> UDP-alpha-D-galactose (R00291, EC 5.1.3.2). Catalysed by UDP-glucose 4-epimerase: galE (PSM_A0360).
- D-Tagatose 6-phosphate <=> D-Tagatose 1,6-bisphosphate. D-Tagatose 6-phosphate + ATP <=> D-Tagatose 1,6-bisphosphate + ADP (R03236, EC 2.7.1.11). Catalysed by 6-phosphofructokinase 1: PSM_A1533.
- D-Tagatose 6-phosphate <=> D-Tagatose 1,6-bisphosphate. CTP + D-Tagatose 6-phosphate <=> CDP + D-Tagatose 1,6-bisphosphate (R03237, EC 2.7.1.11). Catalysed by 6-phosphofructokinase 1: PSM_A1533.
- D-Tagatose 6-phosphate <=> D-Tagatose 1,6-bisphosphate. UTP + D-Tagatose 6-phosphate <=> UDP + D-Tagatose 1,6-bisphosphate (R03238, EC 2.7.1.11). Catalysed by 6-phosphofructokinase 1: PSM_A1533.
- D-Tagatose 6-phosphate <=> D-Tagatose 1,6-bisphosphate. ITP + D-Tagatose 6-phosphate <=> IDP + D-Tagatose 1,6-bisphosphate (R03239, EC 2.7.1.11). Catalysed by 6-phosphofructokinase 1: PSM_A1533.
- alpha-D-Glucose <=> alpha-D-Glucose 6-phosphate. ATP + alpha-D-Glucose <=> ADP + alpha-D-Glucose 6-phosphate (R01786, EC 2.7.1.2). Catalysed by glucokinase: PSM_A1392.
- Sucrose => D-Glucose + D-Fructose. Sucrose + H2O <=> D-Fructose + D-Glucose (R00801, EC 3.2.1.20). Catalysed by alpha-glucosidase: PSM_A2915, PSM_A1376.
- D-Glucose 1-phosphate <=> UDP-glucose. UTP + D-Glucose 1-phosphate <=> Diphosphate + UDP-glucose (R00289, EC 2.7.7.9). Catalysed by UTP--glucose-1-phosphate uridylyltransferase: PSM_A0461, PSM_A1265, galU (PSM_A2317).
- D-Glucose 1-phosphate <=> alpha-D-Glucose 6-phosphate (R00959, EC 5.4.2.2). Catalysed by phosphoglucomutase: pgm (PSM_A1607).
